Pathway: Phenylalanine metabolism - Bifidobacterium animalis subsp. lactis BB-12
KEGG pathway bbb00360
Organism: Bifidobacterium animalis subsp. lactis BB-12 (Prokaryotes > Bacteria > Actinomycetota > Bifidobacterium)
Derived from the reference map by orthology, which does not show that the pathway is active here.
Class: Metabolism > Amino acid metabolism

Reactions:
Phenylpyruvate <=> L-Phenylalanine. L-Phenylalanine + 2-Oxoglutarate <=> Phenylpyruvate + L-Glutamate (R00694, EC 2.6.1.1, 2.6.1.9). Catalysed by aspartate aminotransferase: BIF_01460; histidinol-phosphate aminotransferase: BIF_00143; aspartate aminotransferase: BIF_01444.
